Porphyrin and chlorophyll metabolism in Bacteroides gallinarum (metagenomic species pangenome msp_0520c)
Subsystem of Gut microbiome atlas model msp_0520c, a genome-scale metabolic model of Bacteroides gallinarum (metagenomic species pangenome msp_0520c). It holds 39 reactions.
The model file names no subsystems; reactions are grouped by the subsystem or pathway that their identifiers have in BiGG, VMH, KEGG or MetaCyc, so a group may be only a fragment of its pathway.

reaction | equation | compartment | EC | gene rule | PMID
rxn00029: 5-Aminolevulinate hydro-lyase(adding 5-aminolevulinate and | 2 5-Aminolevulinate → 2 H2O + H+ + Porphobilinogen | cytosol | 4.2.1.24 | - | -
rxn00060: Porphobilinogen ammonia-lyase (polymerizing) | H2O + 4 Porphobilinogen → 4 NH3 + Hydroxymethylbilane | cytosol | 2.5.1.61, 4.3.1.8 | - | -
rxn02264: Hydroxymethylbilane hydro-lyase(cyclizing) | Hydroxymethylbilane ⇌ H2O + UroporphyrinogenIII | cytosol | 4.2.1.75 | - | -
rxn02287: S-Adenosyl-L-methionine:uroporphyrin-III C-methyltransferase | 2 S-Adenosyl-L-methionine + UroporphyrinogenIII ⇌ 2 S-Adenosyl-homocysteine + 2 H+ + Precorrin 2 | cytosol | 2.1.1.107 | - | -
rxn02775: S-Adenosyl-L-methionine:precorrin-4 C20-methyltransferase | S-Adenosyl-L-methionine + H+ + Precorrin 2 ⇌ S-Adenosyl-homocysteine + Precorrin 3A | cytosol | 2.1.1.130 | - | -
rxn03491: S-Adenosyl-L-methionine:1-precorrin-6Y C5,15-methyltransferase | 2 S-Adenosyl-L-methionine + Precorrin 6B ⇌ CO2 + 2 S-Adenosyl-homocysteine + 2 H+ + Precorrin 8 | cytosol | 2.1.1.132 | - | -
rxn03513: S-Adenosyl-L-methionine:precorrin-3B C17-methyltransferase | S-Adenosyl-L-methionine + Precorrin 3B ⇌ S-Adenosyl-homocysteine + 2 H+ + Precorrin 4 | cytosol | 2.1.1.131 | - | -
rxn03514: S-adenosyl-L-methionine:precorrin-4 C11 methyltransferase | S-Adenosyl-L-methionine + Precorrin 4 ⇌ S-Adenosyl-homocysteine + H+ + Precorrin 5 | cytosol | 2.1.1.133 | - | -
rxn04047: precorrin-3B C17-methyltransferase | S-Adenosyl-L-methionine + Cobalt-precorrin 3 ⇌ S-Adenosyl-homocysteine + H+ + Cobalt-precorrin 4 | cytosol | 2.1.1.131 | - | -
rxn04048: cobalt-precorrin-4 methyltransferase | S-Adenosyl-L-methionine + Cobalt-precorrin 4 ⇌ S-Adenosyl-homocysteine + Cobalt-precorrin 5 | cytosol | 2.1.1.133 | - | -
rxn07587 | S-Adenosyl-homocysteine + H+ + Cobalt-precorrin 6 → S-Adenosyl-L-methionine + Cobalt-precorrin 5B | cytosol | 2.1.1.195 | - | -
rxn04704: coproporphyrinogen-III:S-adenosyl-L-methionine | 2 S-Adenosyl-L-methionine + CoproporphyrinogenIII ⇌ 2 CO2 + 2 L-Methionine + ProtoporphyrinogenIX + 2 5'-Deoxyadenosine | cytosol | 1.3.99.22 | - | -
rxn14270: S-adenosyl-L-methionine:cobalt-factor-II C20-methyltransferase | S-Adenosyl-L-methionine + Cobalt-precorrin 2 ⇌ S-Adenosyl-homocysteine + Cobalt-factor III | cytosol | 2.1.1.151 | - | -
rxn07586 | H+ + Acetaldehyde + Cobalt-precorrin 5B → H2O + Cobalt-precorrin 5 | cytosol | 3.7.1.12 | - | -
rxn03512: Precorrin 8X 11,12-methylmutase | H+ + Precorrin 8 ⇌ Hydrogenobyrinate | cytosol | 5.4.1.2 | - | -
rxn06887 | 2 H2O + 2 ATP + 2 L-Glutamine + Hydrogenobyrinate ⇌ 2 ADP + 2 Phosphate + 2 L-Glutamate + 2 H+ + Hydrogenobyrinate diamide | cytosol | 6.3.5.9 | - | -
rxn03540: adenosylcobyric acid synthase (glutamine-hydrolysing) | 4 H2O + 4 ATP + 4 L-Glutamine + Adenosyl cobyrinate diamide ⇌ 4 ADP + 4 Phosphate + 4 L-Glutamate + 4 H+ + Adenosylcobyric acid | cytosol | 6.3.5.10 | - | -
rxn06937: L-Glutamate:tRNA(Glu) ligase (AMP-forming) | ATP + L-Glutamate + H+ + tRNA-Glu → PPi + AMP + L-Glutamyl-tRNA-Glu | cytosol | 6.1.1.17, 6.1.1.24 | - | -
rxn06591: L-glutamate-semialdehyde: NADP+ | NADPH + H+ + L-Glutamyl-tRNA-Glu ⇌ NADP + L-Glutamate1-semialdehyde + tRNA-Glu | cytosol | 1.2.1.70 | - | -
rxn01629: (S)-4-Amino-5-oxopentanoate 4,5-aminomutase | 5-Aminolevulinate ⇌ L-Glutamate1-semialdehyde | cytosol | 5.4.3.8 | - | -
rxn06979 | 2 H2O + 2 ATP + 2 L-Glutamine + Cobyrinate ⇌ 2 ADP + 2 Phosphate + 2 L-Glutamate + 2 H+ + Cob(II)yrinate diamide | cytosol | 6.3.1.- | - | -
rxn10476: cobaltochelatase | H2O + ATP + Co2+ + Hydrogenobyrinate diamide ⇌ ADP + Phosphate + 2 H+ + Cob(II)yrinate diamide | cytosol | 6.6.1.2 | - | -
rxn04384: adenosylcobyric acid:(R)-1-aminopropan-2-yl phosphate ligase | ATP + (R)-1-Aminopropan-2-yl phosphate + Adenosylcobyric acid ⇌ ADP + Phosphate + 2 H+ + Adenosyl cobinamide phosphate | cytosol | 6.3.1.10 | - | -
rxn03536: Adenosyl cobinamide kinase | ADP + H+ + Adenosyl cobinamide phosphate → ATP + Adenosyl cobinamide | cytosol | 2.7.1.156 | - | -
rxn05029: ATP:cobinamide Cobeta-adenosyltransferase | Triphosphate + Adenosyl cobinamide → ATP + Cobinamide | cytosol | 2.5.1.17 | - | -
rxn05054: adenosylcobyric acid:(R)-1-aminopropan-2-ol ligase (ADP-forming) | ADP + Phosphate + H+ + Adenosyl cobinamide → ATP + 1-Aminopropan-2-ol + Adenosylcobyric acid | cytosol | 6.3.1.10 | - | -
rxn03537: Adenosyl cobinamide phosphate guanyltransferase | GTP + H+ + Adenosyl cobinamide phosphate ⇌ PPi + Adenosylcobinamide-GDP | cytosol | 2.7.7.62 | - | -
rxn03538: Adenosylcobalamin 5'-phosphate synthase | alpha-Ribazole + Adenosylcobinamide-GDP ⇌ GMP + Calomide | cytosol | 2.7.8.26 | - | -
rxn08194: cob(I)alamin adenosyltransferase | ATP + Cbl ⇌ Calomide + Triphosphate | cytosol | 2.5.1.17 | - | -
rxn03535: ATP:cob(I)yrinic acid-a,c-diamide Cobeta-adenosyltransferase | Triphosphate + Adenosyl cobyrinate diamide → ATP + Cob(I)yrinate diamide | cytosol | 2.5.1.17 | - | -
rxn04413 | GDP + H+ + Adenosyl cobinamide phosphate → GTP + Adenosyl cobinamide | cytosol | 2.7.1.156 | - | -
rxn02288: Uroporphyrinogen-III carboxy-lyase | 4 H+ + UroporphyrinogenIII ⇌ 4 CO2 + CoproporphyrinogenIII | cytosol | 4.1.1.37 | - | -
rxn00224: Protoporphyrin ferro-lyase | Protoporphyrin + Fe2+ → Heme + 2 H+ | cytosol | 4.99.1.1 | - | -
rxn02897: Nicotinate-nucleotide:dimethylbenzimidazole | Nicotinate ribonucleotide + Dimethylbenzimidazole ⇌ H+ + Niacin + alpha-Ribazole 5'-phosphate | cytosol | 2.4.2.21 | - | -
rxn03150: alpha-ribazole 5-phosphate phosphatase | H2O + alpha-Ribazole 5'-phosphate → Phosphate + H+ + alpha-Ribazole | cytosol | 3.1.3.73 | - | -
rxn03384: Uroporphyrinogen I carboxy-lyase | 4 H+ + UroporphyrinogenI ⇌ 4 CO2 + CoproporphyrinogenI | cytosol | 4.1.1.37 | - | -
rxn04045: sirohydrochlorin cobalt-lyase | Cobalt-precorrin 2 → 2 H+ + Co2+ + Sirohydrochlorin | cytosol | 4.99.1.3 | - | -
rxn04052: precorrin-8X methylmutase | Cobalt-precorrin 8 ⇌ Cobyrinate | cytosol | 5.4.1.2 | - | -
rxn04385: L-threonine-O-3-phosphate carboxy-lyase | H+ + L-Threonine phosphate → CO2 + (R)-1-Aminopropan-2-yl phosphate | cytosol | 4.1.1.81 | - | -